A KEGG organism pathway
Organism: Palleronia sp. THAF1 (Prokaryotes > Bacteria > Alphaproteobacteria > Palleronia)
Genes are placed on KEGG's reference pathway by orthology. The organism may not use every step.

Reaction sequence 1
1. D-Galactonate => 2-Dehydro-3-deoxy-D-galactonate. D-Galactonate <=> 2-Dehydro-3-deoxy-D-galactonate + H2O (R03033, EC 4.2.1.6). Catalysed by galactonate dehydratase: dgoD (FIU81_09055).
2. 2-Dehydro-3-deoxy-D-galactonate => 2-Dehydro-3-deoxy-6-phospho-D-galactonate. ATP + 2-Dehydro-3-deoxy-D-galactonate <=> ADP + 2-Dehydro-3-deoxy-6-phospho-D-galactonate (R03387, EC 2.7.1.58). Catalysed by 2-dehydro-3-deoxygalactonokinase: FIU81_05530, FIU81_07545.
3. 2-Dehydro-3-deoxy-6-phospho-D-galactonate => D-Glyceraldehyde 3-phosphate. 2-Dehydro-3-deoxy-6-phospho-D-galactonate <=> Pyruvate + D-Glyceraldehyde 3-phosphate (R01064, EC 4.1.2.21). Catalysed by 2-dehydro-3-deoxyphosphogalactonate aldolase: dgoA1 (FIU81_05535), dgoA2 (FIU81_07540).
4. D-Glyceraldehyde 3-phosphate => 3-Phospho-D-glyceroyl phosphate. D-Glyceraldehyde 3-phosphate + Orthophosphate + NAD+ <=> 3-Phospho-D-glyceroyl phosphate + NADH + H+ (R01061, EC 1.2.1.12). Catalysed by glyceraldehyde 3-phosphate dehydrogenase (phosphorylating): gapA (FIU81_09925).
5. 3-Phospho-D-glyceroyl phosphate => 3-Phospho-D-glycerate. ATP + 3-Phospho-D-glycerate <=> ADP + 3-Phospho-D-glyceroyl phosphate (R01512, EC 2.7.2.3). Catalysed by phosphoglycerate kinase: pgk (FIU81_06275).

Reaction sequence 2 (genes listed for only part of it)
1. D-Galactose <=> alpha-D-Galactose (R10619, EC 5.1.3.3). Catalysed by aldose 1-epimerase: FIU81_09085, mro (FIU81_03400).
2. alpha-D-Galactose => alpha-D-Galactose 1-phosphate. Reaction R01092. No gene is listed for this step.
3. alpha-D-Galactose 1-phosphate + UDP-glucose <=> UDP-alpha-D-galactose + D-Glucose 1-phosphate. Reaction R00955. No gene is listed for this step.
4. UDP-alpha-D-galactose <=> UDP-glucose. UDP-glucose <=> UDP-alpha-D-galactose (R00291, EC 5.1.3.2). Catalysed by UDP-glucose 4-epimerase: tal2 (FIU81_16710), lnpD (FIU81_11065).

Further reactions
* Galactitol => D-Tagatose. Galactitol + NAD+ <=> D-Tagatose + NADH + H+ (R02928, EC 1.1.1.16). Catalysed by galactitol 2-dehydrogenase / sorbitol dehydrogenase: polS (FIU81_12545).
* D-Tagatose 6-phosphate <=> D-Tagatose 1,6-bisphosphate. D-Tagatose 6-phosphate + ATP <=> D-Tagatose 1,6-bisphosphate + ADP (R03236, EC 2.7.1.11). Catalysed by 6-phosphofructokinase 2: pfkB (FIU81_13270).
* D-Tagatose 6-phosphate <=> D-Tagatose 1,6-bisphosphate. CTP + D-Tagatose 6-phosphate <=> CDP + D-Tagatose 1,6-bisphosphate (R03237, EC 2.7.1.11). Catalysed by 6-phosphofructokinase 2: pfkB.
* D-Tagatose 6-phosphate <=> D-Tagatose 1,6-bisphosphate. UTP + D-Tagatose 6-phosphate <=> UDP + D-Tagatose 1,6-bisphosphate (R03238, EC 2.7.1.11). Catalysed by 6-phosphofructokinase 2: pfkB.
* D-Tagatose 6-phosphate <=> D-Tagatose 1,6-bisphosphate. ITP + D-Tagatose 6-phosphate <=> IDP + D-Tagatose 1,6-bisphosphate (R03239, EC 2.7.1.11). Catalysed by 6-phosphofructokinase 2: pfkB.
* D-Galactose => D-Galactono-1,4-lactone. D-Galactose + NAD+ <=> D-Galactono-1,4-lactone + NADH + H+ (R01094, EC 1.1.1.48). Catalysed by D-galactose 1-dehydrogenase: araA1 (FIU81_05390), araA2 (FIU81_10735); galactose dehydrogenase: kduD1 (FIU81_07550).
* D-Galactose => D-Galactono-1,4-lactone. D-Galactose + NADP+ <=> D-Galactono-1,4-lactone + NADPH + H+ (R01097, EC 1.1.1.120, 1.1.1.48). Catalysed by D-galactose 1-dehydrogenase: araA1, araA2; galactose dehydrogenase: kduD1.
* alpha-D-Glucose <=> alpha-D-Glucose 6-phosphate. ATP + alpha-D-Glucose <=> ADP + alpha-D-Glucose 6-phosphate (R01786, EC 2.7.1.2). Catalysed by glucokinase: glk (FIU81_10930).
* Galactan => D-Galactose. Galactan + H2O <=> D-Galactose + Galactan (R01105, EC 3.2.1.23). Catalysed by beta-galactosidase: FIU81_07535.
* alpha-D-Galactosyl-(1->3)-1D-myo-inositol <=> D-Galactose + myo-Inositol. alpha-D-Galactosyl-(1->3)-1D-myo-inositol + H2O <=> myo-Inositol + D-Galactose (R01194, EC 3.2.1.22). Catalysed by alpha-galactosidase: rafA (FIU81_07555).
* Raffinose => Sucrose. Raffinose + H2O <=> D-Galactose + Sucrose (R01103, EC 3.2.1.22). Catalysed by alpha-galactosidase: rafA.
* Sucrose => D-Glucose + D-Fructose. Sucrose + H2O <=> D-Fructose + D-Glucose (R00801, EC 3.2.1.10, 3.2.1.20). Catalysed by oligo-1,6-glucosidase: malL1 (FIU81_05140); alpha-glucosidase: malL3 (FIU81_10905), treA (FIU81_14750), malL2 (FIU81_06305).
* Melibiose => D-Galactose + D-Glucose. Melibiose + H2O <=> D-Galactose + D-Glucose (R01101, EC 3.2.1.22). Catalysed by alpha-galactosidase: rafA.
* Stachyose => D-Galactose + Raffinose. Stachyose + H2O <=> Raffinose + D-Galactose (R03634, EC 3.2.1.22). Catalysed by alpha-galactosidase: rafA.
* D-Gal alpha 1->6D-Gal alpha 1->6D-Glucose => Melibiose + D-Galactose. D-Gal alpha 1->6D-Gal alpha 1->6D-Glucose + H2O <=> D-Galactose + Melibiose (R05549, EC 3.2.1.22). Catalysed by alpha-galactosidase: rafA.
* D-Glucose 1-phosphate <=> UDP-glucose. UTP + D-Glucose 1-phosphate <=> Diphosphate + UDP-glucose (R00289, EC 2.7.7.9). Catalysed by UTP--glucose-1-phosphate uridylyltransferase: gtaB2 (FIU81_12110), gtaB1 (FIU81_00220).
* D-Glucose 1-phosphate <=> alpha-D-Glucose 6-phosphate (R00959, EC 5.4.2.2). Catalysed by phosphoglucomutase: pgm (FIU81_10945).
* 3-beta-D-Galactosyl-sn-glycerol <=> Glycerol + D-Galactose. 3-beta-D-Galactosyl-sn-glycerol + H2O <=> D-Galactose + Glycerol (R01104, EC 3.2.1.22). Catalysed by alpha-galactosidase: rafA.
* Epimelibiose <=> D-Mannose + D-Galactose. Epimelibiose + H2O <=> D-Mannose + D-Galactose (R01329, EC 3.2.1.22). Catalysed by alpha-galactosidase: rafA.
* Melibiitol <=> D-Sorbitol + D-Galactose. Melibiitol + H2O <=> D-Sorbitol + D-Galactose (R02926, EC 3.2.1.22). Catalysed by alpha-galactosidase: rafA.

This pathway is Galactose metabolism - Palleronia sp. THAF1.
KEGG pathway maru00052
Class: Metabolism > Carbohydrate metabolism

Modules complete in this genome
* Galactonate degradation, De Ley-Doudoroff pathway, galactonate => glycerate-3P (M00552)
